DDT degradation in Mycobacterium tuberculosis (strain KZN 1435 / MDR)
Subsystem of Path2Models BMID000000140450, a genome-scale metabolic model of Mycobacterium tuberculosis (strain KZN 1435 / MDR). It holds 1 reaction and 1 gene.
The model assigns no subsystems; reactions are grouped by the KEGG pathway of their KEGG reaction, so a group may be only a fragment of its pathway. Arrows are two-way because the pipeline did not curate directions.

- 2 H(+) + 1-chloro-2,2-bis(4'-chlorophenyl)ethylene + 2 e(-) <-> 1-chloro-2,2-bis(4-chlorophenyl)ethane in the intracellular. R05398 (EC 1.3.-.-), encoded by TBMG_02180.